One subsystem of 352_or_mb1_mdr_rdr_dp_mb2_lib_bz_fix (JorgeAEP/JorgeEspejel_MasterThesis), a genome-scale metabolic model of an organism or community that the file does not name: 11 reactions and 16 genes.
The model file names no subsystems; reactions are grouped by the subsystem or pathway that their identifiers have in BiGG, VMH, KEGG or MetaCyc, so a group may be only a fragment of its pathway.

1. L-arginine transport via ABC system, EC 3.6.3.21
   L-Arginine [extracellular space] + ATP [cytosol] + H2O [cytosol] -> ADP [cytosol] + L-Arginine [cytosol] + H+ [cytosol] + Phosphate [cytosol]
   Genes: HDIOOA_00111 or HDIOOA_02988 or HDIOOA_04017 or (HDIOOA_00111 and HDIOOA_03799) or (HDIOOA_00111 and HDIOOA_00112 and HDIOOA_01426)
   Rhea 29879, 29880; MetaNetX MNXR95952

2. L-asparagine transport via ABC system
   L-Asparagine [extracellular space] + ATP [cytosol] + H2O [cytosol] -> ADP [cytosol] + L-Asparagine [cytosol] + H+ [cytosol] + Phosphate [cytosol]
   Genes: HDIOOA_00111 or HDIOOA_02988 or HDIOOA_04017
   MetaNetX MNXR96065

3. Glycine transport via ABC system
   ATP [cytosol] + Glycine [extracellular space] + H2O [cytosol] -> ADP [cytosol] + Glycine [cytosol] + H+ [cytosol] + Phosphate [cytosol]
   Genes: HDIOOA_00111 or HDIOOA_02988 or HDIOOA_04017
   MetaNetX MNXR100367

4. L-lysine transport via ABC system, EC 3.6.3.21
   ATP [cytosol] + H2O [cytosol] + L-Lysine [extracellular space] -> ADP [cytosol] + H+ [cytosol] + L-Lysine [cytosol] + Phosphate [cytosol]
   Genes: HDIOOA_00111 or HDIOOA_01426 or HDIOOA_02988 or HDIOOA_04017
   Rhea 29887, 29888; MetaNetX MNXR101265

5. NAabc
   ATP [cytosol] + H2O [cytosol] + Sodium [extracellular space] -> ADP [cytosol] + H+ [cytosol] + Sodium [cytosol] + Phosphate [cytosol]
   Genes: HDIOOA_01400

6. NO3abc
   ATP [cytosol] + H2O [cytosol] + Nitrate [extracellular space] -> ADP [cytosol] + H+ [cytosol] + Nitrate [cytosol] + Phosphate [cytosol]
   Genes: HDIOOA_00792 or HDIOOA_03474 or (HDIOOA_00046 and HDIOOA_00047)

7. PHEabc
   ATP [cytosol] + H2O [cytosol] + L-Phenylalanine [extracellular space] -> ADP [cytosol] + H+ [cytosol] + L-Phenylalanine [cytosol] + Phosphate [cytosol]
   Genes: HDIOOA_00111 or HDIOOA_02988 or HDIOOA_04017

8. L-serine transport via ABC system
   ATP [cytosol] + H2O [cytosol] + L-Serine [extracellular space] -> ADP [cytosol] + H+ [cytosol] + Phosphate [cytosol] + L-Serine [cytosol]
   Genes: HDIOOA_00111 or HDIOOA_02988 or HDIOOA_04017
   MetaNetX MNXR104351

9. L-threonine transport via ABC system
   ATP [cytosol] + H2O [cytosol] + L-Threonine [extracellular space] -> ADP [cytosol] + H+ [cytosol] + Phosphate [cytosol] + L-Threonine [cytosol]
   Genes: HDIOOA_00111 or HDIOOA_02988 or HDIOOA_04017 or (HDIOOA_01710 and HDIOOA_01711 and HDIOOA_01713 and HDIOOA_03120 and HDIOOA_04714)
   MetaNetX MNXR104849

10. TRPabc
   ATP [cytosol] + H2O [cytosol] + L-Tryptophan [extracellular space] -> ADP [cytosol] + H+ [cytosol] + Phosphate [cytosol] + L-Tryptophan [cytosol]
   Genes: HDIOOA_00111 or HDIOOA_02988 or HDIOOA_04017

11. TYRabc
   ATP [cytosol] + H2O [cytosol] + L-Tyrosine [extracellular space] -> ADP [cytosol] + H+ [cytosol] + Phosphate [cytosol] + L-Tyrosine [cytosol]
   Genes: HDIOOA_00111 or HDIOOA_02988 or HDIOOA_04017

Genes: HDIOOA_00111, HDIOOA_02988, HDIOOA_04017, HDIOOA_03799, HDIOOA_00112, HDIOOA_01426, HDIOOA_01400, HDIOOA_00792, HDIOOA_03474, HDIOOA_00046, HDIOOA_00047, HDIOOA_01710, HDIOOA_01711, HDIOOA_01713, HDIOOA_03120, HDIOOA_04714

Subsystem: ATP-driven transport